# Tyrosine metabolism - Zymomonas mobilis subsp. mobilis NCIMB 11163
KEGG pathway zmn00350
Organism: Zymomonas mobilis subsp. mobilis NCIMB 11163 (Prokaryotes > Bacteria > Alphaproteobacteria > Zymomonas)
Genes are placed on KEGG's reference pathway by orthology. The organism may not use every step.
Class: Metabolism > Amino acid metabolism

## Reactions
  L-Tyrosine <=> 3-(4-Hydroxyphenyl)pyruvate. L-Tyrosine + 2-Oxoglutarate <=> 3-(4-Hydroxyphenyl)pyruvate + L-Glutamate (R00734, EC 2.6.1.1, 2.6.1.57, 2.6.1.9). Catalysed by aspartate aminotransferase: Za10_0896; histidinol-phosphate aminotransferase: Za10_0693, Za10_0825, Za10_1175; aromatic-amino-acid transaminase: Za10_0361.
  Succinate semialdehyde => Succinate. Succinate semialdehyde + NAD+ + H2O <=> Succinate + NADH + H+ (R00713, EC 1.2.1.16). Catalysed by succinate-semialdehyde dehydrogenase / glutarate-semialdehyde dehydrogenase: Za10_1470.
  Succinate semialdehyde => Succinate. Succinate semialdehyde + NADP+ + H2O <=> Succinate + NADPH + H+ (R00714, EC 1.2.1.16, 1.2.1.79). Catalysed by succinate-semialdehyde dehydrogenase / glutarate-semialdehyde dehydrogenase: Za10_1470.
  3,4-Dihydroxyphenylethyleneglycol <=> 3,4-Dihydroxymandelaldehyde. 3,4-Dihydroxyphenylethyleneglycol + NAD+ <=> 3,4-Dihydroxymandelaldehyde + NADH + H+ (R04880, EC 1.1.1.1). Catalysed by S-(hydroxymethyl)glutathione dehydrogenase / alcohol dehydrogenase: Za10_1498; alcohol dehydrogenase, propanol-preferring: Za10_0095; alcohol dehydrogenase: Za10_1617.

## Compounds on the reference map, across all species
Pyruvate; Succinate; L-Tyrosine; Fumarate; Phenol; Acetoacetate; Succinate semialdehyde; 3,4-Dihydroxy-L-phenylalanine; Tyramine; Hydroquinone; Homogentisate; L-Noradrenaline; 2,5-Dihydroxybenzoate; 4-Hydroxyphenylacetate; L-Adrenaline; 4-Coumarate; Dopaquinone; 4-Maleylacetoacetate; 3,5-Diiodo-L-tyrosine; 4-Fumarylacetoacetate; 3,4-Dihydroxyphenylacetate; 3-(4-Hydroxyphenyl)pyruvate; Maleic acid; L-Dopachrome; Thyroxine; Rosmarinate; Maleylpyruvate; N-Methyltyramine; Triiodothyronine; 3-Fumarylpyruvate; 3-Iodo-L-tyrosine; 2-Oxohept-3-enedioate; 4-Chlorophenylacetate; Dopamine; 4-Hydroxyphenylacetaldehyde; (R)-3-(4-Hydroxyphenyl)lactate; 3,4-Dihydroxyphenylacetaldehyde; 3-(3,4-Dihydroxyphenyl)pyruvate; 5-Carboxy-2-oxohept-3-enedioate; 5,6-Dihydroxyindole-2-carboxylate; 5-Carboxymethyl-2-hydroxymuconate; 3-Amino-3-(4-hydroxyphenyl)propanoate; 2-Hydroxy-5-carboxymethylmuconate semialdehyde; 4-(L-Alanin-3-yl)-2-hydroxy-cis,cis-muconate 6-semialdehyde; 5-(L-Alanin-3-yl)-2-hydroxy-cis,cis-muconate 6-semialdehyde; 4-Hydroxyphenylacetyl-CoA; 2-Hydroxy-3-(4-hydroxyphenyl)propenoate; 3,4-Dihydroxyphenylethyleneglycol; 3,4-Dihydroxymandelaldehyde; 5,6-Dihydroxyindole; Indole-5,6-quinone; 3,4-Dihydroxymandelate; 3-Methoxy-4-hydroxyphenylacetaldehyde; Homovanillate; 3-Methoxy-4-hydroxyphenylglycolaldehyde; 3-Methoxy-4-hydroxymandelate; Gentisate aldehyde; 3-Methoxytyramine; L-Metanephrine; L-Normetanephrine; 3-Hydroxyphenylacetate; 3-Methoxy-4-hydroxyphenylethyleneglycol; 4-Hydroxyphenylacetylglutamic acid; p-Hydroxyphenylacetylglycine; 2-Hydroxyhepta-2,4-dienedioate; 2-Carboxy-2,3-dihydro-5,6-dihydroxyindole; 4-Hydroxyphenylethanol; Salidroside; Stizolobate; Stizolobinate; Hordenine; 2,4-Dihydroxyhept-2-enedioate; 3,4-Dihydroxyphenylpropanoate; Cysteinyldopa; Phaeomelanin; Eumelanin; 5,6-Indolequinone-2-carboxylic acid; (R)-3-(3,4-Dihydroxyphenyl)lactate

## Related pathways
  Citrate cycle (TCA cycle); Phenylalanine metabolism; Phenylalanine, tyrosine and tryptophan biosynthesis; Pyruvate metabolism; Butanoate metabolism
